Cardiolipin Biosynthesis CL(14:0/15:1(11Z)/18:1(11Z)/25:0) (PW008854)

Organism: Saccharomyces cerevisiae S288C
Source: YMDB

Proteins
Probable 1-acyl-sn-glycerol-3-phosphate acyltransferase (SLC1, YDL052C, P33333); Glycerol-3-phosphate O-acyltransferase 1 (GPT1, YBL011W, P32784); Glycerol-3-phosphate O-acyltransferase 2 (GPT2, YKR067W, P36148); Lysophospholipid acyltransferase (ALE1, YOR175C, Q08548); CDP-diacylglycerol--glycerol-3-phosphate 3-phosphatidyltransferase (PGS1, YCL004W, P25578); Phosphatidate cytidylyltransferase (CDS1, YBR029C, P38221); Cardiolipin synthase (CRD1, YDL142C, Q07560); Lipase 5 (TGL5, YOR081C, Q12043); Lipase 4 (TGL4, YKR089C, P36165); Phosphatidylglycerophosphatase GEP4, mitochondrial (GEP4, YHR100C, P38812); Taz1p (N1NWI7); Cld1p (N1P9W4); Mitochondrial distribution and morphology protein 35 (MDM35, YKL053C-A, O60200); Mitochondrial distribution and morphology protein 10 (MDM10, YAL010C, P18409); Maintenance of mitochondrial morphology protein 1 (MMM1, YLL006W, P41800); Mitochondrial distribution and morphology protein 34 (MDM34, YGL219C, P53083); Phosphatidate cytidylyltransferase, mitochondrial (TAM41, YGR046W, P53230); Protein UPS1, mitochondrial (UPS1, YLR193C, Q05776); Lysophosphatidic acid:oleoyl-CoA acyltransferase 1 (LOA1, YPR139C, Q06508); Mitochondrial distribution and morphology protein 12 (MDM12, YOL009C, Q92328)

Metabolites
Coenzyme A; Glycerol 3-phosphate; Pyrophosphate; LPA(16:0/0:0); Cytidine triphosphate; Palmityl-CoA; Dihydroxyacetone phosphate; Cytidine monophosphate; NADPH; NADP; hexadec-2-enoyl-CoA; palmitoyl-CoA; hydron; water; phosphate; PA(16:0/16:1(9Z)); CL(14:0/15:1(11Z)/18:1(11Z)/25:0); 1-MLCL(0:0/16:0/16:0/16:0); 2-MLCL(16:0/16:0/16:0/0:0); CDP-DG(14:0/15:1(11Z)); CDP-DG(18:1(11Z)/25:0); PA(14:0/15:1(11Z)); PGP(16:0/16:0); PG(16:0/16:0); Glycerone phosphate

Reactions of these enzymes among the pathway's metabolites
1. PA(14:0/15:1(11Z)) + Hydrogen Ion + Cytidine triphosphate => Pyrophosphate + CDP-DG(14:0/15:1(11Z)); enzyme: Phosphatidate cytidylyltransferase (CDS1), Phosphatidate cytidylyltransferase, mitochondrial (TAM41)
2. CDP-DG(14:0/15:1(11Z)) + Glycerol 3-phosphate => PGP(16:0/16:0) + Hydrogen Ion + Cytidine monophosphate; enzyme: CDP-diacylglycerol--glycerol-3-phosphate 3-phosphatidyltransferase (PGS1)
3. PGP(16:0/16:0) + water => phosphate + PG(16:0/16:0); enzyme: Phosphatidylglycerophosphatase GEP4, mitochondrial (GEP4)
4. PG(16:0/16:0) + CDP-DG(18:1(11Z)/25:0) => Cytidine monophosphate + Hydrogen Ion + CL(14:0/15:1(11Z)/18:1(11Z)/25:0); enzyme: Cardiolipin synthase (CRD1)
5. CL(14:0/15:1(11Z)/18:1(11Z)/25:0) => 1-MLCL(0:0/16:0/16:0/16:0); enzyme: Cld1p (N1P9W4)
6. 2-MLCL(16:0/16:0/16:0/0:0) => CL(14:0/15:1(11Z)/18:1(11Z)/25:0); enzyme: Taz1p (N1NWI7)